One subsystem of 888060.3 (emmamglass/ProbioticsAndWomensHealth), a genome-scale metabolic model of Centipeda periodontii DSM 2778: 10 reactions and 14 genes.
The model file names no subsystems; reactions are grouped by the subsystem or pathway that their identifiers have in BiGG, VMH, KEGG or MetaCyc, so a group may be only a fragment of its pathway.
Gene identifiers with a prefix, such as selt:BCS37_05330, appear to be sequence matches in KEGG and can belong to other species.

reaction | equation | compartment | EC | gene rule | PMID
Phosphoribosyladenosine Triphosphate:Pyrophosphate Phosphoribosyltransferase | PRPP + ATP -> Phosphoribosyl-ATP + PPi + H+ | cytosol | 2.4.2.17 | selt:BCS37_05330 or selt:BCS37_05345 | -
Phosphoribosyl-Atp Pyrophosphatase | H2O + Phosphoribosyl-ATP -> Phosphoribosyl-AMP + PPi + 2 H+ | cytosol | 3.6.1.31 | selt:BCS37_05380 or vff:VITFI_CDS0187 | -
1-(5-phospho-D-ribosyl)-AMP 1,6-hydrolase | H2O + Phosphoribosyl-AMP <-> phosphoribosylformiminoaicar-phosphate | cytosol | 3.5.4.19 | selt:BCS37_05380 or vff:VITFI_CDS0187 | -
1-(5-Phosphoribosyl)-5-[(5-Phosphoribosylamino)Methylideneamino]Imidazole-4-Carboxamide Ketol-Isomerase | phosphoribosylformiminoaicar-phosphate <-> phosphoribulosylformimino-AICAR-phosphate | cytosol | 5.3.1.16 | selt:BCS37_05370 | -
GLUTAMIDOTRANS-RXN | phosphoribulosylformimino-AICAR-phosphate + L-Glutamine -> D-erythro-imidazol-glycerol-phosphate + L-Glutamate + H+ + AICAR | cytosol | 2.4.2.-, 4.1.3.-, 4.3.2.10 | selt:BCS37_05375 or selt:BCS37_05365 | -
5-Amino-2-oxopentanoate:2-oxoglutarate aminotransferase | imidazole acetol-phosphate + L-Glutamate <-> L-histidinol-phosphate + 2-Oxoglutarate | cytosol | 2.6.1.9 | aeq:AEQU_0678 or selt:BCS37_05355 | -
HISTIDPHOS-RXN | H2O + L-histidinol-phosphate -> Phosphate + L-Histidinol | cytosol | 3.1.3.15 | selt:BCS37_02170 or aaqu:D3M96_03345 or selt:BCS37_09415 | -
Histidinol dehydrogenase | L-Histidinol + NAD <-> NADH + H+ + L-Histidinal | cytosol | 1.1.1.23 | selt:BCS37_05350 | -
Histidinal dehydrogenase | L-Histidinal + H2O + NAD <-> L-Histidine + NADH + 2 H+ | cytosol | 1.1.1.23 | selt:BCS37_05350 | -
D-erythro-1-(Imidazol-4-yl)glycerol 3-phosphate hydro-lyase | D-erythro-imidazol-glycerol-phosphate -> H2O + imidazole acetol-phosphate | cytosol | 4.2.1.19 | selt:BCS37_05360 | -

Genes: selt:BCS37_05330, selt:BCS37_05345, selt:BCS37_05350, aeq:AEQU_0678, selt:BCS37_05355, selt:BCS37_05380, vff:VITFI_CDS0187, selt:BCS37_05375, selt:BCS37_05365, selt:BCS37_02170, aaqu:D3M96_03345, selt:BCS37_09415, selt:BCS37_05370, selt:BCS37_05360

Subsystem: Histidine metabolism